Cardiolipin Biosynthesis CL(a-13:0/a-21:0/i-19:0/a-13:0)[rac] (PW437097)

Organism: Mus musculus
Category: Metabolic
Propagated by homology from PW375459

Description
Cardiolipin (CL) is an important component of the inner mitochondrial membrane where it constitutes about 20% of the total lipid composition. It is essential for the optimal function of numerous enzymes that are involved in mitochondrial energy metabolism (Wikipedia). Cardiolipin biosynthesis occurs mainly in the mitochondria, but there also exists an alternative synthesis route for CDP-diacylglycerol that takes place in the endoplasmic reticulum. This second route may supplement this pathway. All membrane-localized enzymes are coloured dark green in the image. First, dihydroxyacetone phosphate (or glycerone phosphate) from glycolysis is used by the cytosolic enzyme glycerol-3-phosphate dehydrogenase [NAD(+)] to synthesize sn-glycerol 3-phosphate. Second, the mitochondrial outer membrane enzyme glycerol-3-phosphate acyltransferase esterifies an acyl-group to the sn-1 position of sn-glycerol 3-phosphate to form 1-acyl-sn-glycerol 3-phosphate (lysophosphatidic acid or LPA). Third, the enzyme 1-acyl-sn-glycerol-3-phosphate acyltransferase converts LPA into phosphatidic acid (PA or 1,2-diacyl-sn-glycerol 3-phosphate) by esterifying an acyl-group to the sn-2 position of the glycerol backbone. PA is then transferred to the inner mitochondrial membrane to continue cardiolipin synthesis. Fourth, magnesium-dependent phosphatidate cytidylyltransferase catalyzes the conversion of PA into CDP-diacylglycerol. Fifth, CDP-diacylglycerol--glycerol-3-phosphate 3-phosphatidyltransferase synthesizes phosphatidylglycerophosphate (PGP). Sixth, phosphatidylglycerophosphatase and protein-tyrosine phosphatase dephosphorylates PGP to form phosphatidylglycerol (PG). Last, cardiolipin synthase catalyzes the synthesis of cardiolipin by transferring a phosphatidyl group from a second CDP-diacylglycerol to PG. It requires a divalent metal cation cofactor.

Proteins
Glycerol-3-phosphate dehydrogenase [NAD(+)], cytoplasmic (Gpd1, P13707); Glycerol-3-phosphate dehydrogenase [NAD(+)], cytoplasmic (Gpd1, Q5DTS5); 1-Acyl-sn-glycerol-3-phosphate acyltransferase epsilon (Agpat5, Q9D1E8); 1-acyl-sn-glycerol-3-phosphate acyltransferase epsilon (Agpat5, Q8CGN6); Phosphatidate cytidylyltransferase 2 (Cds2, Q99L43); Phosphatidate cytidylyltransferase 2 (Cds2, Q6NSU1); CDP-diacylglycerol--glycerol-3-phosphate 3-phosphatidyltransferase, mitochondrial (Pgs1, Q8BHF7); CDP-diacylglycerol--glycerol-3-phosphate 3-phosphatidyltransferase, mitochondrial (Pgs1, Q8R4R7); Phosphatidylglycerophosphatase and protein-tyrosine phosphatase 1 (Ptpmt1, Q66GT5); Phosphatidylglycerophosphatase and protein-tyrosine phosphatase 1 (Ptpmt1, Q9D622); Glycerol-3-phosphate acyltransferase; Cardiolipin synthase

Genes in the diagram
Gpam, Crls1

Metabolites
Anteisoheneicosanoyl-CoA; Anteisotridecanoyl-CoA; CDP-DG(a-13:0/a-21:0); CDP-DG(i-19:0/a-13:0); Coenzyme A; Cytidine monophosphate; Cytidine triphosphate; Dihydroxyacetone phosphate; Glycerol 3-phosphate; Hydrogen Ion; LysoPA(a-13:0/0:0); NAD; NADH; PA(a-13:0/a-21:0); PG(16:0/16:0); PGP(a-13:0/a-21:0); Phosphate; Pyrophosphate; Water

Reactions among these elements
1. Dihydroxyacetone phosphate + NADH => Glycerol 3-phosphate + NAD; enzyme: Glycerol-3-phosphate dehydrogenase [NAD(+)], cytoplasmic (Gpd1)
2. Anteisotridecanoyl-CoA + Glycerol 3-phosphate => Coenzyme A + LysoPA(a-13:0/0:0); enzyme: Glycerol-3-phosphate acyltransferase
3. LysoPA(a-13:0/0:0) + Anteisoheneicosanoyl-CoA => PA(a-13:0/a-21:0) + Coenzyme A; enzyme: 1-Acyl-sn-glycerol-3-phosphate acyltransferase epsilon
4. Cytidine triphosphate + PA(a-13:0/a-21:0) => Pyrophosphate + CDP-DG(a-13:0/a-21:0); enzyme: Phosphatidate cytidylyltransferase 2
5. CDP-DG(a-13:0/a-21:0) + Glycerol 3-phosphate => PGP(a-13:0/a-21:0) + Cytidine monophosphate; enzyme: CDP-diacylglycerol--glycerol-3-phosphate 3-phosphatidyltransferase, mitochondrial